Nucleotides in an organism or community that the file does not name
Subsystem of NT5045 (franciscozorrilla/melanie_screen_GEMs), a genome-scale metabolic model of an organism or community that the file does not name. It holds 3 reactions and 3 genes.
The model file names no subsystems; reactions are grouped by the subsystem or pathway that their identifiers have in BiGG, VMH, KEGG or MetaCyc, so a group may be only a fragment of its pathway.

reaction | equation | compartment | EC | gene rule | PMID
ADKd: Adenylate kinase (d form) | DAMP + DATP <=> 2 DADP | cytosol | - | NZ_NNSR01000013_1_59 | -
CYTK2_1: Adenylate kinase | CTP + DCMP <=> CDP + DCDP | cytosol | - | - | -
SADT: Sulfate adenylyltransferase | ATP + H+ + Sulfate => Adenosine 5'-phosphosulfate + Diphosphate | cytosol | 2.7.7.4 | NZ_NNSR01000069_1_69 and NZ_NNSR01000069_1_70 | -

Genes: NZ_NNSR01000013_1_59, NZ_NNSR01000069_1_69, NZ_NNSR01000069_1_70